One subsystem of ecoli (jotech/gapseq), a genome-scale metabolic model of an organism or community that the file does not name: 8 reactions and 9 genes.

- H2O + NAD → 2 H+ + AMP + Nicotinamide ribonucleotide in the cytosol. NAD+ phosphohydrolase (EC 3.6.1.22), encoded by NP_416754.1 or NP_417714.1 or NP_418097.2 or YP_026280.1. KEGG R00103; MetaNetX MNXR101861.
- ATP + Nicotinamide ribonucleotide ⇌ PPi + NAD in the cytosol. ATP:nicotinamide-nucleotide adenylyltransferase (EC 2.7.7.1), encoded by NP_415172.1 or NP_418807.4. KEGG R00137; MetaNetX MNXR95841.
- H2O + Nicotinamide → NH3 + Niacin in the cytosol. Nicotinamide amidohydrolase (EC 3.5.1.19), encoded by NP_416282.4. KEGG R01268; MetaNetX MNXR101977.
- PRPP + Niacin → PPi + Nicotinate ribonucleotide in the cytosol. Nicotinate D-ribonucleotide:diphosphate phosphoribosyltransferase (EC 6.3.4.21), encoded by NP_415451.1.
- ATP + Nicotinate ribonucleotide ⇌ PPi + Deamido-NAD in the cytosol. ATP:nicotinamide-nucleotide adenylyltransferase (EC 2.7.7.1), encoded by NP_415172.1 or NP_418807.4. KEGG R03005; MetaNetX MNXR101978.
- NH3 + ATP + Deamido-NAD → PPi + 2 H+ + NAD + AMP in the cytosol. deamido-NAD+:ammonia ligase (AMP-forming) (EC 6.3.1.5), encoded by NP_416254.1. KEGG R00189; MetaNetX MNXR101897.
- H2O + Deamido-NAD → 2 H+ + AMP + Nicotinate ribonucleotide in the cytosol. Deamino-NAD+ nucleotidohydrolase (EC 3.6.1.22), encoded by NP_416754.1 or NP_417714.1 or NP_418097.2 or YP_026280.1. KEGG R03004; MetaNetX MNXR97624.
- H2O + ATP + PRPP + Niacin → PPi + Phosphate + H+ + ADP + Nicotinate ribonucleotide in the cytosol. nicotinic acid mononucleotide pyrophosphorylase (EC 6.3.4.21), encoded by NP_415451.1. KEGG R01724; MetaNetX MNXR101909.

Genes: NP_416754.1, NP_417714.1, NP_418097.2, YP_026280.1, NP_415172.1, NP_418807.4, NP_416254.1, NP_416282.4, NP_415451.1

Subsystem: NAD salvage pathway I (PNC VI cycle)